Methane metabolism in Eubacterium oxidoreducens
Subsystem of 1732.0 (lanl/friendlyNets), a genome-scale metabolic model of Eubacterium oxidoreducens. It holds 6 reactions and 4 genes.
The model file names no subsystems; reactions are grouped by the subsystem or pathway that their identifiers have in BiGG, VMH, KEGG or MetaCyc, so a group may be only a fragment of its pathway.

1. cis-(homo)3aconitate hydrolase (rxn10469_c0), EC 4.2.1.114
   cis-(homo)3aconitate + H2O <=> (-)threo-iso(homo)3citrate  (cytosol)
   Genes: SDB03365.1

2. methanol:NAD+ oxidoreductase (rxn00430_c0), EC 1.1.1.244
   Methanol + NAD => NADH + Formaldehyde + H+  (cytosol)

3. S-(hydroxymethyl)glutathione synthase (rxn04791_c0), EC 4.4.1.22
   GSH + Formaldehyde <=> S-(Hydroxymethyl)glutathione  (cytosol)

4. ATP:D-fructose-6-phosphate 1-phosphotransferase (rxn00545_c0), EC 2.7.1.11
   D-fructose-6-phosphate + ATP => D-fructose-1,6-bisphosphate + ADP + H+  (cytosol)
   Genes: SDB07541.1

5. D-Fructose-1,6-bisphosphate 1-phosphohydrolase (rxn00549_c0), EC 3.1.3.11
   H2O + D-fructose-1,6-bisphosphate => Phosphate + D-fructose-6-phosphate  (cytosol)
   Genes: SDB06050.1

6. D-fructose-1,6-bisphosphate D-glyceraldehyde-3-phosphate-lyase (glycerone-phosphate-forming) (rxn00786_c0), EC 4.1.2.13
   D-fructose-1,6-bisphosphate <=> Glycerone-phosphate + Glyceraldehyde3-phosphate  (cytosol)
   Genes: SDB22896.1